Arginine and proline metabolism in Enterococcus faecalis B4672
Subsystem of AGORA2 Enterococcus faecalis B4672, a genome-scale metabolic model of Enterococcus faecalis B4672, version 2.01. It holds 14 reactions and 19 genes.

- 5-Deoxyadenosine + H2O => 5-deoxyribose + Adenine in the cytosol. 5-deoxyadenosine nuclosidase, no gene assigned.
- S-Adenosyl-L-methionine + H+ => S-Adenosylmethioninamine + CO2 in the cytosol. Adenosylmethionine Decarboxylase (EC 4.1.1.50), no gene assigned.
- agmatinium(2+) + H2O => N-Carbamoylputrescine + Ammonium in the cytosol. Agmantine deiminase (EC 3.5.3.12), encoded by SQO_RS07965.
- L-arginine + H2O => L-citrulline + Ammonium in the cytosol. Arginine deiminase (EC 3.5.3.6), encoded by SQO_RS04615.
- ATP + CO2 + Ammonium <=> ADP + Carbamoyl phosphate + 2 H+ in the cytosol. Carbamate kinase (EC 2.7.2.2), encoded by SQO_RS06235 or SQO_RS16430 or SQO_RS07970 or SQO_RS04625.
- 2-Oxoglutarate + erythro-4-hydroxy-L-glutamate(1-) => 4-hydroxy-2-oxoglutarate(2-) + L-glutamate in the cytosol. L-Erythro-4-Hydroxyglutamate:2-Oxoglutarate Aminotransferase (EC 2.6.1.1), encoded by SQO_RS04680 or SQO_RS15640 or SQO_RS08675.
- 4-hydroxy-2-oxoglutarate(2-) <=> glyoxylate + Pyruvate in the cytosol. 2-dehydro-3-deoxy-phosphogluconate aldolase (EC 4.1.2.14), encoded by (SQO_RS15380 or SQO_RS19515 or SQO_RS06410) and (SQO_RS06410 or SQO_RS19515 or SQO_RS15380).
- ATP + L-glutamate => ADP + L-Glutamate 5-phosphate in the cytosol. glutamate 5-kinase (EC 2.7.2.11), encoded by 1157409.3.81.peg.
- L-Glutamate 5-phosphate + H+ + NADPH <=> L-Glutamate 5-semialdehyde + NADP+ + phosphate in the cytosol. Glutamate-5-semialdehyde dehydrogenase, reversible (EC 1.2.1.41), encoded by 1157409.3.80.peg.
- N(2)-acetyl-L-ornithine + L-glutamate <=> N-acetyl-L-glutamate(2-) + Ornithine in the cytosol. ornithine transacetylase (EC 2.3.1.35), encoded by 1157409.3.2377_17.peg or 1157409.3.3016_17.peg.
- 2-Oxoglutarate + Ornithine => L-Glutamate 5-semialdehyde + L-glutamate in the cytosol. ornithine transaminase (EC 2.6.1.13), no gene assigned.
- 5-Methylthioadenosine + H2O => 5-Methylthio-D-ribose + Adenine in the cytosol. methylthioadenosine nucleosidase (EC 3.2.2.16), encoded by SQO_RS16980 and SQO_RS16980.
- NADP+ + L-proline <=> 1-Pyrroline-5-carboxylate + 2 H+ + NADPH in the cytosol. L-ProlineNADP+ 5-oxidoreductase (EC 1.5.1.2), encoded by SQO_RS15870 or SQO_RS09015.
- NAD+ + L-proline => 1-Pyrroline-5-carboxylate + 2 H+ + NADH in the cytosol. L-ProlineNAD+ 5-Oxidoreductase (EC 1.5.1.2, 1.5.99.8), encoded by SQO_RS15870 or SQO_RS09015.

Genes: SQO_RS07965, SQO_RS04615, SQO_RS06235, SQO_RS16430, SQO_RS07970, SQO_RS04625, SQO_RS15380, SQO_RS19515, SQO_RS06410, SQO_RS04680, SQO_RS15640, SQO_RS08675, 1157409.3.80.peg, 1157409.3.81.peg, SQO_RS16980, 1157409.3.2377_17.peg, 1157409.3.3016_17.peg, SQO_RS15870, SQO_RS09015